blankName (saracardoso/Metabolic_Models): Arachidonic acid metabolism
Organism: Homo sapiens
118 reactions and 107 genes.

1. MAR00931, EC 1.14.14.1
   arachidonate + H+ + NADPH + O2 => 7-HETE + H2O + NADP+  (cytosol)
   Genes: CYP3A43 or CYP2D6 or CYP3A5 or CYP2C18 or CYP2E1 or CYP2J2 or CYP19A1 or CYP1B1 or CYP2C9 or CYP2C8 or CYP1A1 or CYP1A2 or CYP4B1 or CYP2U1 or CYP3A4 or CYP3A7 or CYP2C19 or CYP2S1 or CYP4F11 or CYP4Z1 or CYP4F12 or CYP4X1 or CYP4F8 or CYP2B6 or CYP2F1 or CYP2A13 or CYP2A7 or CYP2A6 or CYP3A7-CYP3A51P

2. MAR00932, EC 1.14.14.1
   arachidonate + H+ + NADPH + O2 => 8-HETE + H2O + NADP+  (cytosol)
   Genes: CYP3A43 or CYP2D6 or CYP3A5 or CYP2C18 or CYP2E1 or CYP2J2 or CYP19A1 or CYP1B1 or CYP2C9 or CYP2C8 or CYP1A1 or CYP1A2 or CYP4B1 or CYP2U1 or CYP3A4 or CYP3A7 or CYP2C19 or CYP2S1 or CYP4F11 or CYP4Z1 or CYP4F12 or CYP4X1 or CYP4F8 or CYP2B6 or CYP2F1 or CYP2A13 or CYP2A7 or CYP2A6 or CYP3A7-CYP3A51P

3. MAR00933, EC 1.14.14.1
   arachidonate + H+ + NADPH + O2 => 9-HETE + H2O + NADP+  (cytosol)
   Genes: CYP3A43 or CYP2D6 or CYP3A5 or CYP2C18 or CYP2E1 or CYP2J2 or CYP19A1 or CYP1B1 or CYP2C9 or CYP2C8 or CYP1A1 or CYP1A2 or CYP4B1 or CYP2U1 or CYP3A4 or CYP3A7 or CYP2C19 or CYP2S1 or CYP4F11 or CYP4Z1 or CYP4F12 or CYP4X1 or CYP4F8 or CYP2B6 or CYP2F1 or CYP2A13 or CYP2A7 or CYP2A6 or CYP3A7-CYP3A51P

4. MAR00934, EC 1.14.14.1
   arachidonate + H+ + NADPH + O2 => 10-HETE + H2O + NADP+  (cytosol)
   Genes: CYP3A43 or CYP2D6 or CYP3A5 or CYP2C18 or CYP2E1 or CYP2J2 or CYP19A1 or CYP1B1 or CYP2C9 or CYP2C8 or CYP1A1 or CYP1A2 or CYP4B1 or CYP2U1 or CYP3A4 or CYP3A7 or CYP2C19 or CYP2S1 or CYP4F11 or CYP4Z1 or CYP4F12 or CYP4X1 or CYP4F8 or CYP2B6 or CYP2F1 or CYP2A13 or CYP2A7 or CYP2A6 or CYP3A7-CYP3A51P

5. MAR00935, EC 1.14.14.1
   arachidonate + H+ + NADPH + O2 => 11-HETE + H2O + NADP+  (cytosol)
   Genes: CYP3A43 or CYP2D6 or CYP3A5 or CYP2C18 or CYP2E1 or CYP2J2 or CYP19A1 or CYP1B1 or CYP2C9 or CYP2C8 or CYP1A1 or CYP1A2 or CYP4B1 or CYP2U1 or CYP3A4 or CYP3A7 or CYP2C19 or CYP2S1 or CYP4F11 or CYP4Z1 or CYP4F12 or CYP4X1 or CYP4F8 or CYP2B6 or CYP2F1 or CYP2A13 or CYP2A7 or CYP2A6 or CYP3A7-CYP3A51P

6. MAR00936, EC 1.14.14.1
   arachidonate + H+ + NADPH + O2 => 13-HETE + H2O + NADP+  (cytosol)
   Genes: CYP3A43 or CYP2D6 or CYP3A5 or CYP2C18 or CYP2E1 or CYP2J2 or CYP19A1 or CYP1B1 or CYP2C9 or CYP2C8 or CYP1A1 or CYP1A2 or CYP4B1 or CYP2U1 or CYP3A4 or CYP3A7 or CYP2C19 or CYP2S1 or CYP4F11 or CYP4Z1 or CYP4F12 or CYP4X1 or CYP4F8 or CYP2B6 or CYP2F1 or CYP2A13 or CYP2A7 or CYP2A6 or CYP3A7-CYP3A51P

7. MAR00937, EC 1.14.14.1
   arachidonate + H+ + NADPH + O2 => 16(R)-HETE + H2O + NADP+  (cytosol)
   Genes: CYP3A43 or CYP2D6 or CYP3A5 or CYP2C18 or CYP2E1 or CYP2J2 or CYP19A1 or CYP1B1 or CYP2C9 or CYP2C8 or CYP1A1 or CYP1A2 or CYP4B1 or CYP2U1 or CYP3A4 or CYP3A7 or CYP2C19 or CYP2S1 or CYP4F11 or CYP4Z1 or CYP4F12 or CYP4X1 or CYP4F8 or CYP2B6 or CYP2F1 or CYP2A13 or CYP2A7 or CYP2A6

8. MAR00938, EC 1.14.14.1
   arachidonate + H+ + NADPH + O2 => 17-HETE + H2O + NADP+  (cytosol)
   Genes: CYP3A43 or CYP2D6 or CYP3A5 or CYP2C18 or CYP2E1 or CYP2J2 or CYP19A1 or CYP1B1 or CYP2C9 or CYP2C8 or CYP1A1 or CYP1A2 or CYP4B1 or CYP2U1 or CYP3A4 or CYP3A7 or CYP2C19 or CYP2S1 or CYP4F11 or CYP4Z1 or CYP4F12 or CYP4X1 or CYP4F8 or CYP2B6 or CYP2F1 or CYP2A13 or CYP2A7 or CYP2A6 or CYP3A7-CYP3A51P

9. MAR00939, EC 1.14.14.1
   arachidonate + H+ + NADPH + O2 => 18-HETE + H2O + NADP+  (cytosol)
   Genes: CYP3A43 or CYP2D6 or CYP3A5 or CYP2C18 or CYP2E1 or CYP2J2 or CYP19A1 or CYP1B1 or CYP2C9 or CYP2C8 or CYP1A1 or CYP1A2 or CYP4B1 or CYP2U1 or CYP3A4 or CYP3A7 or CYP2C19 or CYP2S1 or CYP4F11 or CYP4Z1 or CYP4F12 or CYP4X1 or CYP4F8 or CYP2B6 or CYP2F1 or CYP2A13 or CYP2A7 or CYP2A6 or CYP3A7-CYP3A51P

10. MAR00940, EC 1.14.14.1
   arachidonate + H+ + NADPH + O2 => 19(S)-HETE + H2O + NADP+  (cytosol)
   Genes: CYP3A43 or CYP2D6 or CYP3A5 or CYP2C18 or CYP2E1 or CYP2J2 or CYP19A1 or CYP1B1 or CYP2C9 or CYP2C8 or CYP1A1 or CYP1A2 or CYP4B1 or CYP2U1 or CYP3A4 or CYP3A7 or CYP2C19 or CYP2S1 or CYP4F11 or CYP4Z1 or CYP4F12 or CYP4X1 or CYP4F8 or CYP2B6 or CYP2F1 or CYP2A13 or CYP2A7 or CYP2A6

11. MAR00941, EC 1.14.15.3
   arachidonate + H+ + NADPH + O2 => 20-hydroxy-arachidonate + H2O + NADP+  (cytosol)
   Genes: CYP4A22 or CYP4A11 Closed in the default model.

12. MAR00942, EC 1.14.14.1
   arachidonate + H+ + NADPH + O2 => 5,6-EET + H2O + NADP+  (cytosol)
   Genes: CYP3A43 or CYP2D6 or CYP3A5 or CYP2C18 or CYP2E1 or CYP2J2 or CYP19A1 or CYP1B1 or CYP2C9 or CYP2C8 or CYP1A1 or CYP1A2 or CYP4B1 or CYP2U1 or CYP3A4 or CYP3A7 or CYP2C19 or CYP2S1 or CYP4F11 or CYP4Z1 or CYP4F12 or CYP4X1 or CYP4F8 or CYP2B6 or CYP2F1 or CYP2A13 or CYP2A7 or CYP2A6 Closed in the default model.

13. MAR00945, EC 3.3.2.9, 3.3.2.10
   5,6-EET + H2O => 5,6-DHET  (cytosol)
   Genes: EPHX2 or EPHX1

14. MAR00943, EC 1.14.14.1
   arachidonate + FADH2 + O2 => 5,6-EET + FAD + H2O  (cytosol)
   Genes: CYP3A43 or CYP2D6 or CYP3A5 or CYP2C18 or CYP2E1 or CYP2J2 or CYP19A1 or CYP1B1 or CYP2C9 or CYP2C8 or CYP1A1 or CYP1A2 or CYP4B1 or CYP2U1 or CYP3A4 or CYP3A7 or CYP2C19 or CYP2S1 or CYP4F11 or CYP4Z1 or CYP4F12 or CYP4X1 or CYP4F8 or CYP2B6 or CYP2F1 or CYP2A13 or CYP2A7 or CYP2A6 or CYP3A7-CYP3A51P
   Evidence: PMID 8651708 Closed in the default model.

15. MAR00944, EC 1.14.14.1
   arachidonate + FADH2 + O2 => 5,6-EET + FAD + H2O  (endoplasmic reticulum)
   Genes: CYP3A43 or CYP2D6 or CYP3A5 or CYP2C18 or CYP2E1 or CYP2J2 or CYP19A1 or CYP1B1 or CYP2C9 or CYP2C8 or CYP1A1 or CYP1A2 or CYP4B1 or CYP2U1 or CYP3A4 or CYP3A7 or CYP2C19 or CYP2S1 or CYP4F11 or CYP4Z1 or CYP4F12 or CYP4X1 or CYP4F8 or CYP2B6 or CYP2F1 or CYP2A13 or CYP2A7 or CYP2A6 or CYP3A7-CYP3A51P
   Evidence: PMID 8651708

16. MAR00946, EC 1.14.14.1
   arachidonate + H+ + NADPH + O2 => 8,9-EET + H2O + NADP+  (cytosol)
   Genes: CYP3A43 or CYP2D6 or CYP3A5 or CYP2C18 or CYP2E1 or CYP2J2 or CYP19A1 or CYP1B1 or CYP2C9 or CYP2C8 or CYP1A1 or CYP1A2 or CYP4B1 or CYP2U1 or CYP3A4 or CYP3A7 or CYP2C19 or CYP2S1 or CYP4F11 or CYP4Z1 or CYP4F12 or CYP4X1 or CYP4F8 or CYP2B6 or CYP2F1 or CYP2A13 or CYP2A7 or CYP2A6 Closed in the default model.

17. MAR00949, EC 3.3.2.9, 3.3.2.10
   8,9-EET + H2O => 8,9-DHET  (cytosol)
   Genes: EPHX2 or EPHX1

18. MAR00947, EC 1.14.14.1
   arachidonate + FADH2 + O2 => 8,9-EET + FAD + H2O  (cytosol)
   Genes: CYP3A43 or CYP2D6 or CYP3A5 or CYP2C18 or CYP2E1 or CYP2J2 or CYP19A1 or CYP1B1 or CYP2C9 or CYP2C8 or CYP1A1 or CYP1A2 or CYP4B1 or CYP2U1 or CYP3A4 or CYP3A7 or CYP2C19 or CYP2S1 or CYP4F11 or CYP4Z1 or CYP4F12 or CYP4X1 or CYP4F8 or CYP2B6 or CYP2F1 or CYP2A13 or CYP2A7 or CYP2A6 or CYP3A7-CYP3A51P
   Evidence: PMID 8651708 Closed in the default model.

19. MAR00948, EC 1.14.14.1
   arachidonate + FADH2 + O2 => 8,9-EET + FAD + H2O  (endoplasmic reticulum)
   Genes: CYP3A43 or CYP2D6 or CYP3A5 or CYP2C18 or CYP2E1 or CYP2J2 or CYP19A1 or CYP1B1 or CYP2C9 or CYP2C8 or CYP1A1 or CYP1A2 or CYP4B1 or CYP2U1 or CYP3A4 or CYP3A7 or CYP2C19 or CYP2S1 or CYP4F11 or CYP4Z1 or CYP4F12 or CYP4X1 or CYP4F8 or CYP2B6 or CYP2F1 or CYP2A13 or CYP2A7 or CYP2A6 or CYP3A7-CYP3A51P
   Evidence: PMID 8651708

20. MAR00950, EC 1.14.14.1
   arachidonate + H+ + NADPH + O2 => 11,12-EET + H2O + NADP+  (cytosol)
   Genes: CYP3A43 or CYP2D6 or CYP3A5 or CYP2C18 or CYP2E1 or CYP2J2 or CYP19A1 or CYP1B1 or CYP2C9 or CYP2C8 or CYP1A1 or CYP1A2 or CYP4B1 or CYP2U1 or CYP3A4 or CYP3A7 or CYP2C19 or CYP2S1 or CYP4F11 or CYP4Z1 or CYP4F12 or CYP4X1 or CYP4F8 or CYP2B6 or CYP2F1 or CYP2A13 or CYP2A7 or CYP2A6 Closed in the default model.

21. MAR00953, EC 3.3.2.9, 3.3.2.10
   11,12-EET + H2O => 11,12-DHET  (cytosol)
   Genes: EPHX2 or EPHX1

22. MAR01065, EC 1.1.1.35, 1.3.3.6, 2.3.1.154, 2.3.1.16, 3.1.2.2, 4.2.1.17, 5.1.99.4, 6.2.1.-
   11,12-EET + ATP + CoA + 2 H2O + NAD+ + O2 => 9,10-epoxy-(6Z,12Z)-octadecadienoic acid + acetyl-CoA + AMP + H2O2 + NADH + PPi  (cytosol)
   Genes: ACAA1 or HSD17B10 or HADHA or ACOX3 or ACOT7 or ACOT8 or ACOT2 or ECHS1 or SLC27A1 or HSD17B4 or BAAT or HADHB or HADH or SLC27A2 or SLC27A3 or AASDH or ACOX1 or ACSF2 or SLC27A4 or ACAA2 or ACSF3 or ACOT4 or ACOT1 or AMACR

23. MAR01066, EC 1.1.1.35, 1.3.3.6, 2.3.1.154, 2.3.1.16, 3.1.2.2, 4.2.1.17, 5.1.99.4, 6.2.1.-
   9,10-epoxy-(6Z,12Z)-octadecadienoic acid + ATP + CoA + 2 H2O + NAD+ + O2 => 7,8-epoxy-(4Z,10Z)-hexadecadienoic acid + acetyl-CoA + AMP + 2 H+ + H2O2 + NADH + PPi  (cytosol)
   Genes: ACAA1 or HSD17B10 or HADHA or ACOX3 or ACOT7 or ACOT8 or ACOT2 or ECHS1 or SLC27A1 or HSD17B4 or BAAT or HADHB or HADH or SLC27A2 or SLC27A3 or AASDH or ACOX1 or ACSF2 or SLC27A4 or ACAA2 or ACSF3 or ACOT4 or ACOT1 or AMACR

24. MAR01067, EC 1.1.1.35, 1.3.3.6, 2.3.1.154, 2.3.1.16, 3.1.2.2, 4.2.1.17, 5.1.99.4, 6.2.1.-
   7,8-epoxy-(4Z,10Z)-hexadecadienoic acid + ATP + CoA + 2 H2O + NAD+ + O2 => 5,6-epoxy-(8Z)-tetradecenoic acid + acetyl-CoA + AMP + H2O2 + NADH + PPi  (cytosol)
   Genes: ACAA1 or HSD17B10 or HADHA or ACOX3 or ACOT7 or ACOT8 or ACOT2 or ECHS1 or SLC27A1 or HSD17B4 or BAAT or HADHB or HADH or SLC27A2 or SLC27A3 or AASDH or ACOX1 or ACSF2 or SLC27A4 or ACAA2 or ACSF3 or ACOT4 or ACOT1 or AMACR

25. MAR00951, EC 1.14.14.1
   arachidonate + FADH2 + O2 => 11,12-EET + FAD + H2O  (cytosol)
   Genes: CYP3A43 or CYP2D6 or CYP3A5 or CYP2C18 or CYP2E1 or CYP2J2 or CYP19A1 or CYP1B1 or CYP2C9 or CYP2C8 or CYP1A1 or CYP1A2 or CYP4B1 or CYP2U1 or CYP3A4 or CYP3A7 or CYP2C19 or CYP2S1 or CYP4F11 or CYP4Z1 or CYP4F12 or CYP4X1 or CYP4F8 or CYP2B6 or CYP2F1 or CYP2A13 or CYP2A7 or CYP2A6 or CYP3A7-CYP3A51P
   Evidence: PMID 8651708 Closed in the default model.

26. MAR00954, EC 1.14.14.1
   arachidonate + H+ + NADPH + O2 => 14,15-EET + H2O + NADP+  (cytosol)
   Genes: CYP3A43 or CYP2D6 or CYP3A5 or CYP2C18 or CYP2E1 or CYP2J2 or CYP19A1 or CYP1B1 or CYP2C9 or CYP2C8 or CYP1A1 or CYP1A2 or CYP4B1 or CYP2U1 or CYP3A4 or CYP3A7 or CYP2C19 or CYP2S1 or CYP4F11 or CYP4Z1 or CYP4F12 or CYP4X1 or CYP4F8 or CYP2B6 or CYP2F1 or CYP2A13 or CYP2A7 or CYP2A6 Closed in the default model.

27. MAR00957, EC 3.3.2.9, 3.3.2.10
   14,15-EET + H2O => 14,15-DHET  (cytosol)
   Genes: EPHX2 or EPHX1

28. MAR01068, EC 1.1.1.35, 1.3.3.6, 2.3.1.154, 2.3.1.16, 3.1.2.2, 4.2.1.17, 5.1.99.4, 6.2.1.-
   14,15-EET + ATP + CoA + 2 H2O + NAD+ + O2 => 12,13-epoxy-(6Z,9Z)-octadecadienoic acid + acetyl-CoA + AMP + H2O2 + NADH + PPi  (cytosol)
   Genes: ACAA1 or HSD17B10 or HADHA or ACOX3 or ACOT7 or ACOT8 or ACOT2 or ECHS1 or SLC27A1 or HSD17B4 or BAAT or HADHB or HADH or SLC27A2 or SLC27A3 or AASDH or ACOX1 or ACSF2 or SLC27A4 or ACAA2 or ACSF3 or ACOT4 or ACOT1 or AMACR

29. MAR01069, EC 1.1.1.35, 1.3.3.6, 2.3.1.154, 2.3.1.16, 3.1.2.2, 4.2.1.17, 5.1.99.4, 6.2.1.-
   12,13-epoxy-(6Z,9Z)-octadecadienoic acid + ATP + CoA + 2 H2O + NAD+ + O2 => 10,11-epoxy-(4Z,7Z)-hexadecadienoic acid + acetyl-CoA + AMP + 2 H+ + H2O2 + NADH + PPi  (cytosol)
   Genes: ACAA1 or HSD17B10 or HADHA or ACOX3 or ACOT7 or ACOT8 or ACOT2 or ECHS1 or SLC27A1 or HSD17B4 or BAAT or HADHB or HADH or SLC27A2 or SLC27A3 or AASDH or ACOX1 or ACSF2 or SLC27A4 or ACAA2 or ACSF3 or ACOT4 or ACOT1 or AMACR

30. MAR01070, EC 1.1.1.35, 1.3.3.6, 2.3.1.154, 2.3.1.16, 3.1.2.2, 4.2.1.17, 5.1.99.4, 6.2.1.-
   10,11-epoxy-(4Z,7Z)-hexadecadienoic acid + ATP + CoA + H+ + 2 H2O + NAD+ + O2 => 8,9-epoxy-(5Z)-tetradecenoic acid + acetyl-CoA + AMP + H2O2 + NADH + PPi  (cytosol)
   Genes: ACAA1 or HSD17B10 or HADHA or ACOX3 or ACOT7 or ACOT8 or ACOT2 or ECHS1 or SLC27A1 or HSD17B4 or BAAT or HADHB or HADH or SLC27A2 or SLC27A3 or AASDH or ACOX1 or ACSF2 or SLC27A4 or ACAA2 or ACSF3 or ACOT4 or ACOT1 or AMACR

31. MAR00955, EC 1.14.14.1
   arachidonate + FADH2 + O2 => 14,15-EET + FAD + H2O  (cytosol)
   Genes: CYP3A43 or CYP2D6 or CYP3A5 or CYP2C18 or CYP2E1 or CYP2J2 or CYP19A1 or CYP1B1 or CYP2C9 or CYP2C8 or CYP1A1 or CYP1A2 or CYP4B1 or CYP2U1 or CYP3A4 or CYP3A7 or CYP2C19 or CYP2S1 or CYP4F11 or CYP4Z1 or CYP4F12 or CYP4X1 or CYP4F8 or CYP2B6 or CYP2F1 or CYP2A13 or CYP2A7 or CYP2A6 or CYP3A7-CYP3A51P
   Evidence: PMID 8651708 Closed in the default model.

32. MAR00956, EC 1.14.14.1
   arachidonate + FADH2 + O2 => 14,15-EET + FAD + H2O  (endoplasmic reticulum)
   Genes: CYP3A43 or CYP2D6 or CYP3A5 or CYP2C18 or CYP2E1 or CYP2J2 or CYP19A1 or CYP1B1 or CYP2C9 or CYP2C8 or CYP1A1 or CYP1A2 or CYP4B1 or CYP2U1 or CYP3A4 or CYP3A7 or CYP2C19 or CYP2S1 or CYP4F11 or CYP4Z1 or CYP4F12 or CYP4X1 or CYP4F8 or CYP2B6 or CYP2F1 or CYP2A13 or CYP2A7 or CYP2A6 or CYP3A7-CYP3A51P
   Evidence: PMID 8651708

33. MAR00958, EC 1.13.11.34
   arachidonate + O2 => 5(S)-HPETE  (cytosol)
   Genes: ALOX5
   Evidence: PMID 3118366, 3164719, 3006030

34. MAR00959, EC 1.13.11.34
   5(S)-HPETE => H2O + leukotriene A4  (cytosol)
   Genes: ALOX5
   Evidence: PMID 3164719, 3118366, 3006030 Closed in the default model.

35. MAR00960, EC 1.11.1.9
   5(S)-HPETE + 2 GSH => 5(S)-HETE + GSSG + H2O  (cytosol)
   Genes: GPX7 or PRDX6 or GPX8 or GPX4 or GPX2 or GPX6 or GPX3 or GPX5 or GPX1 Closed in the default model.

36. MAR00961, EC 1.13.11.31
   5(S)-HETE + 2 H+ + O2 => H2O + leukotriene B4  (cytosol)
   Genes: ALOX12
   Evidence: PMID 1326548, 7929234 Closed in the default model.

37. Carbonyl Reductase (NADPH) (MAR03886), EC 1.1.1.184
   leukotriene B4 + NADP+ <=> 5-oxo-12-HETE + H+ + NADPH  (cytosol)
   Genes: CBR1 or CBR3
   Evidence: PMID 1326548, 7929234

38. MAR00979
   5-oxo-12-HETE <=> 5-oxo-6-trans-LTB4  (cytosol)
   Evidence: PMID 1326548, 7929234

39. Leukotriene-B4 20-Monooxygenase (MAR03909), EC 1.14.13.30
   H+ + leukotriene B4 + NADPH + O2 => 5,12,20-TriHETE + H2O + NADP+  (cytosol)
   Evidence: PMID 10224163, 2377602, 9837935

40. MAR00969, EC 1.14.13.30
   5(S)-HETE + H+ + NADPH + O2 => 20-hydroxy-5S-HETE + H2O + NADP+  (cytosol)
   Genes: CYP4F11 or CYP4F22 or CYP4F2 or CYP4F8 or CYP4F3
   Evidence: PMID 7929234, 1326548

41. MAR00971, EC 1.13.11.34
   5(S)-HETE + 2 H+ + O2 => 5,15-DiHETE + H2O  (cytosol)
   Genes: ALOX5
   Evidence: PMID 1326548, 7929234

42. MAR00973, EC 1.1.1.184
   5(S)-HETE + NADP+ => 5-oxo-ETE + H+ + NADPH  (cytosol)
   Genes: DHRS4 or CBR1 or CBR3
   Evidence: PMID 1326548, 7929234 Closed in the default model.

43. MAR00976, EC 1.13.11.31
   5-oxo-ETE + 2 H+ + O2 => 5-oxo-12-HETE + H2O  (cytosol)
   Genes: ALOX12
   Evidence: PMID 7929234, 1326548 Closed in the default model.

44. Arachidonate 12-Lipoxygenase (MAR03932), EC 1.13.11.31
   2 5-oxo-ETE + O2 => 2 5-oxo-12-HETE  (cytosol)
   Genes: ALOX12
   Evidence: PMID 1326548, 7929234 Closed in the default model.

45. MAR00963, EC 1.11.1.9
   5(S)-HPETE + 2 GSH => 5(S)-HETE + GSSG + H2O  (mitochondria)
   Genes: GPX7 or PRDX6 or GPX8 or GPX4 or GPX2 or GPX6 or GPX3 or GPX5 or GPX1

46. MAR00964, EC 1.13.11.31
   5(S)-HETE + 2 H+ + O2 => H2O + leukotriene B4  (mitochondria)
   Genes: ALOX12
   Evidence: PMID 1326548, 7929234

47. Carbonyl Reductase (NADPH) (MAR03887), EC 1.1.1.184
   leukotriene B4 + NADP+ => H+ + NADPH + 5-oxo-12-HETE  (mitochondria)
   Genes: DHRS4
   Evidence: PMID 1326548, 7929234 Closed in the default model.

48. Carbonyl Reductase (NADPH) (MAR03894), EC 1.1.1.184
   5(S)-HETE + NADP+ => H+ + NADPH + 5-oxo-ETE  (mitochondria)
   Genes: DHRS4
   Evidence: PMID 1326548, 7929234 Closed in the default model.

49. Arachidonate 12-Lipoxygenase (MAR03934), EC 1.13.11.31
   O2 + 2 5-oxo-ETE => 2 5-oxo-12-HETE  (mitochondria)
   Evidence: PMID 1326548, 7929234 Closed in the default model.

50. MAR00967, EC 1.13.11.31
   5(S)-HETE + 2 H+ + O2 => H2O + leukotriene B4  (endoplasmic reticulum)
   Genes: ALOX12
   Evidence: PMID 1326548, 7929234 Closed in the default model.

51. MAR00980, EC 1.1.1.184
   5,12-DiHETE + NADP+ => 5-oxo-12-HETE + H+ + NADPH  (cytosol)
   Genes: DHRS4 or CBR1 or CBR3
   Evidence: PMID 7929234, 1326548 Closed in the default model.

52. MAR00981, EC 1.14.13.30
   5,12-DiHETE + H+ + NADPH + O2 => 5,12,20-TriHETE + H2O + NADP+  (cytosol)
   Genes: CYP4F11 or CYP4F22 or CYP4F2 or CYP4F8 or CYP4F3
   Evidence: PMID 9837935, 2377602, 10224163 Closed in the default model.

53. MAR00983, EC 1.13.11.33
   arachidonate + O2 => 15(S)-HPETE  (cytosol)
   Genes: ALOX15 or ALOX15B Closed in the default model.

54. MAR00991, EC 1.14.14.1
   15(S)-HPETE <=> 15H-11,12-EETA  (cytosol)
   Genes: CYP3A43 or CYP2D6 or CYP3A5 or CYP2C18 or CYP2E1 or CYP2J2 or CYP19A1 or CYP1B1 or CYP2C9 or CYP2C8 or CYP1A1 or CYP1A2 or CYP4B1 or CYP2U1 or CYP3A4 or CYP3A7 or CYP2C19 or CYP2S1 or CYP4F11 or CYP4Z1 or CYP4F12 or CYP4X1 or CYP4F8 or CYP2B6 or CYP2F1 or CYP2A13 or CYP2A7 or CYP2A6

55. MAR00992, EC 1.14.14.1
   11,12,15-THETA <=> 15H-11,12-EETA + H2O  (cytosol)
   Genes: CYP3A43 or CYP2D6 or CYP3A5 or CYP2C18 or CYP2E1 or CYP2J2 or CYP19A1 or CYP1B1 or CYP2C9 or CYP2C8 or CYP1A1 or CYP1A2 or CYP4B1 or CYP2U1 or CYP3A4 or CYP3A7 or CYP2C19 or CYP2S1 or CYP4F11 or CYP4Z1 or CYP4F12 or CYP4X1 or CYP4F8 or CYP2B6 or CYP2F1 or CYP2A13 or CYP2A7 or CYP2A6

56. MAR00993, EC 1.14.14.1
   11h-14,15-EETA <=> 15(S)-HPETE  (cytosol)
   Genes: CYP3A43 or CYP2D6 or CYP3A5 or CYP2C18 or CYP2E1 or CYP2J2 or CYP19A1 or CYP1B1 or CYP2C9 or CYP2C8 or CYP1A1 or CYP1A2 or CYP4B1 or CYP2U1 or CYP3A4 or CYP3A7 or CYP2C19 or CYP2S1 or CYP4F11 or CYP4Z1 or CYP4F12 or CYP4X1 or CYP4F8 or CYP2B6 or CYP2F1 or CYP2A13 or CYP2A7 or CYP2A6

57. MAR01010, EC 1.13.11.31
   14,15-DiHETE <=> 15(S)-HPETE  (cytosol)
   Genes: ALOX12
   Evidence: PMID 10224163

58. MAR01015, EC 1.13.11.34
   15(S)-HPETE + O2 => 5,6-epoxytetraene + H2O2  (cytosol)
   Genes: ALOX5
   Evidence: PMID 9870464, 11323741 Closed in the default model.

59. MAR01020, EC 3.3.2.9, 3.3.2.10
   5,6-epoxytetraene + H2O => lipoxin B4  (cytosol)
   Genes: EPHX2 or EPHX1
   Evidence: PMID 11323741, 9870464 Closed in the default model.

60. MAR01025, EC 3.3.2.9, 3.3.2.10
   5,6-epoxytetraene + H2O => lipoxin A4  (cytosol)
   Genes: EPHX2 or EPHX1
   Evidence: PMID 9870464, 11323741 Closed in the default model.

61. MAR00985, EC 1.13.11.33
   arachidonate + O2 => 15(S)-HPETE  (nucleus)
   Genes: ALOX15 or ALOX15B Closed in the default model.

62. MAR01016, EC 1.13.11.34
   15(S)-HPETE + O2 => 5,6-epoxytetraene + H2O2  (nucleus)
   Genes: ALOX5
   Evidence: PMID 9870464, 11323741 Closed in the default model.

63. MAR01021, EC 3.3.2.9, 3.3.2.10
   5,6-epoxytetraene + H2O => lipoxin B4  (nucleus)
   Genes: EPHX2 or EPHX1
   Evidence: PMID 11323741, 9870464 Closed in the default model.

64. MAR01026, EC 3.3.2.9, 3.3.2.10
   5,6-epoxytetraene + H2O <=> lipoxin A4  (nucleus)
   Genes: EPHX2 or EPHX1
   Evidence: PMID 9870464, 11323741

65. MAR00986, EC 1.13.11.33
   arachidonate + O2 => 15(S)-HPETE  (endoplasmic reticulum)
   Genes: ALOX15 or ALOX15B

66. MAR01017, EC 1.13.11.34
   15(S)-HPETE + O2 => 5,6-epoxytetraene + H2O2  (endoplasmic reticulum)
   Genes: ALOX5
   Evidence: PMID 9870464, 11323741

67. MAR01022, EC 3.3.2.9, 3.3.2.10
   5,6-epoxytetraene + H2O <=> lipoxin B4  (endoplasmic reticulum)
   Genes: EPHX2 or EPHX1
   Evidence: PMID 11323741, 9870464

68. MAR01027, EC 3.3.2.9, 3.3.2.10
   5,6-epoxytetraene + H2O <=> lipoxin A4  (endoplasmic reticulum)
   Genes: EPHX2 or EPHX1
   Evidence: PMID 9870464, 11323741

69. MAR00994, EC 1.14.14.1
   11,14,15-THETA <=> 11h-14,15-EETA + H2O  (cytosol)
   Genes: CYP3A43 or CYP2D6 or CYP3A5 or CYP2C18 or CYP2E1 or CYP2J2 or CYP19A1 or CYP1B1 or CYP2C9 or CYP2C8 or CYP1A1 or CYP1A2 or CYP4B1 or CYP2U1 or CYP3A4 or CYP3A7 or CYP2C19 or CYP2S1 or CYP4F11 or CYP4Z1 or CYP4F12 or CYP4X1 or CYP4F8 or CYP2B6 or CYP2F1 or CYP2A13 or CYP2A7 or CYP2A6

70. MAR00995, EC 1.14.99.1
   arachidonate + H+ + NADPH + O2 => 15(R)-HETE + H2O + NADP+  (cytosol)
   Genes: PTGS2 or PTGS1

71. MAR00998, EC 1.13.11.34
   15(R)-HETE + O2 => (5S,6S)-epoxy-(15R)-hydroxy-ETE + H2O  (cytosol)
   Genes: ALOX5
   Evidence: PMID 11323741, 11323741, 9870464

72. MAR01002, EC 3.3.2.9, 3.3.2.10
   (5S,6S)-epoxy-(15R)-hydroxy-ETE + H2O <=> 15-epi-lipoxin A4  (cytosol)
   Genes: EPHX2 or EPHX1
   Evidence: PMID 11323741, 9870464, 11323741

73. MAR01006, EC 3.3.2.9, 3.3.2.10
   (5S,6S)-epoxy-(15R)-hydroxy-ETE + H2O <=> 15-epi-lipoxin B4  (cytosol)
   Genes: EPHX2 or EPHX1
   Evidence: PMID 11323741, 11323741, 9870464

74. MAR00997, EC 1.14.99.1
   arachidonate + H+ + NADPH + O2 => 15(R)-HETE + H2O + NADP+  (endoplasmic reticulum)
   Genes: PTGS2 or PTGS1

75. MAR01000, EC 1.13.11.34
   15(R)-HETE + O2 => (5S,6S)-epoxy-(15R)-hydroxy-ETE + H2O  (endoplasmic reticulum)
   Genes: ALOX5
   Evidence: PMID 11323741, 11323741, 9870464

76. MAR01004, EC 3.3.2.9, 3.3.2.10
   (5S,6S)-epoxy-(15R)-hydroxy-ETE + H2O <=> 15-epi-lipoxin A4  (endoplasmic reticulum)
   Genes: EPHX2 or EPHX1
   Evidence: PMID 11323741, 9870464, 11323741

77. MAR01008, EC 3.3.2.9, 3.3.2.10
   (5S,6S)-epoxy-(15R)-hydroxy-ETE + H2O <=> 15-epi-lipoxin B4  (endoplasmic reticulum)
   Genes: EPHX2 or EPHX1
   Evidence: PMID 11323741, 11323741, 9870464

78. MAR01011, EC 1.13.11.31
   14,15-DiHETE => 15(S)-HPETE  (nucleus)
   Genes: ALOX12
   Evidence: PMID 10224163 Closed in the default model.

79. MAR01013, EC 1.13.11.34
   14,15-DiHETE + 2 H+ + O2 => H2O + lipoxin B4  (cytosol)
   Genes: ALOX5
   Evidence: PMID 9870464, 11323741 Closed in the default model.

80. MAR01014, EC 1.13.11.34
   14,15-DiHETE + 2 H+ + O2 => H2O + lipoxin B4  (nucleus)
   Genes: ALOX5
   Evidence: PMID 9870464, 11323741 Closed in the default model.

81. MAR01029, EC 1.13.11.31
   arachidonate + O2 => 12(S)-HPETE  (cytosol)
   Genes: ALOX12 Closed in the default model.

82. MAR01037, EC 1.13.11.31
   12(S)-HPETE + 2 GSH => 12(S)-HETE + GSSG + H2O  (cytosol)
   Genes: ALOX12

83. MAR01040
   12(S)-HETE + NADP+ => 12-oxoETE + H+ + NADPH  (cytosol)

84. MAR01071, EC 1.14.13.30
   12(S)-HETE + H+ + NADPH + O2 => 12,20-diHETE + H2O + NADP+  (cytosol)
   Genes: CYP4F11 or CYP4F22 or CYP4F2 or CYP4F8 or CYP4F3
   Evidence: PMID 3040745

85. MAR01073, EC 1.13.11.31
   12(S)-HETE + 2 H+ + O2 => 11,12-dihydroxy-(5E,7E,9E,14Z)-eicosatetraenoate + H2O  (cytosol)
   Genes: ALOX12

86. MAR01074, EC 1.3.1.-
   12(S)-HETE + H+ + NADH <=> 12-hetre + NAD+  (cytosol)
   Genes: PTGR1 or HSD17B12 or TECRL

87. MAR01075, EC 1.13.11.34
   12(S)-HETE + 2 H+ + O2 => H2O + leukotriene B4  (cytosol)
   Genes: ALOX5
   Evidence: PMID 9837935, 2377602, 10224163 Closed in the default model.

88. MAR01041, EC 5.4.4.-
   12(S)-HPETE <=> hepoxilin B3  (cytosol)

89. MAR01042
   H2O + hepoxilin B3 <=> trioxilin B3  (cytosol)

90. MAR01043, EC 1.11.1.9
   12(S)-HPETE <=> hepoxilin A3  (cytosol)
   Genes: GPX7 or PRDX6 or GPX8 or GPX4 or GPX2 or GPX6 or GPX3 or GPX5 or GPX1
   Evidence: PMID 9837935, 3942774, 2377602, 10224163

91. MAR01050, EC 2.5.1.18
   GSH + hepoxilin A3 <=> hepoxilin A3-c  (cytosol)
   Genes: MGST1 or GSTO2 or GSTP1 or MGST2 or GSTT2 or GSTZ1 or GSTT2B or GSTM1 or GSTM5 or GSTM3 or MGST3 or PTGES or GSTO1 or HPGDS or GSTM4 or GSTA4 or GSTA3 or GSTA5 or GSTK1 or GSTM2 or GSTA1 or GSTA2
   Evidence: PMID 9755286

92. MAR01055, EC 3.3.2.9, 3.3.2.10
   H2O + hepoxilin A3 <=> trioxilin A3  (cytosol)
   Genes: EPHX2 or EPHX1
   Evidence: PMID 3942774

93. MAR01059, EC 1.14.13.30
   H+ + hepoxilin A3 + NADPH + O2 => 20-OH-hepoxilin A3 + H2O + NADP+  (cytosol)
   Genes: CYP4F11 or CYP4F22 or CYP4F2 or CYP4F8 or CYP4F3
   Evidence: PMID 9837935, 2377602, 10224163

94. MAR01030, EC 1.13.11.31
   arachidonate + O2 => 12(S)-HPETE  (extracellular)
   Genes: ALOX12 Closed in the default model.

95. MAR01045, EC 1.11.1.9
   12(S)-HPETE <=> hepoxilin A3  (extracellular)
   Genes: GPX7 or PRDX6 or GPX8 or GPX4 or GPX2 or GPX6 or GPX3 or GPX5 or GPX1
   Evidence: PMID 9837935, 3942774, 2377602, 10224163

96. MAR01033, EC 1.13.11.31
   arachidonate + O2 => 12(S)-HPETE  (endoplasmic reticulum)
   Genes: ALOX12

97. MAR01039, EC 1.13.11.31
   12(S)-HPETE + 2 GSH => 12(S)-HETE + GSSG + H2O  (endoplasmic reticulum)
   Genes: ALOX12

98. MAR01072, EC 1.14.13.30
   12(S)-HETE + H+ + NADPH + O2 => 12,20-diHETE + H2O + NADP+  (endoplasmic reticulum)
   Genes: CYP4F11 or CYP4F22 or CYP4F2 or CYP4F8 or CYP4F3
   Evidence: PMID 3040745

99. MAR01077, EC 1.13.11.34
   12(S)-HETE + 2 H+ + O2 => H2O + leukotriene B4  (endoplasmic reticulum)
   Genes: ALOX5
   Evidence: PMID 9837935, 2377602, 10224163 Closed in the default model.

100. MAR01049, EC 1.11.1.9
   12(S)-HPETE <=> hepoxilin A3  (endoplasmic reticulum)
   Genes: GPX7 or PRDX6 or GPX8 or GPX4 or GPX2 or GPX6 or GPX3 or GPX5 or GPX1
   Evidence: PMID 9837935, 3942774, 2377602, 10224163

101. MAR01057, EC 3.3.2.9, 3.3.2.10
   H2O + hepoxilin A3 <=> trioxilin A3  (endoplasmic reticulum)
   Genes: EPHX2 or EPHX1
   Evidence: PMID 3942774

102. MAR01061, EC 1.14.13.30
   H+ + hepoxilin A3 + NADPH + O2 => 20-OH-hepoxilin A3 + H2O + NADP+  (endoplasmic reticulum)
   Genes: CYP4F11 or CYP4F22 or CYP4F2 or CYP4F8 or CYP4F3
   Evidence: PMID 9837935, 2377602, 10224163

103. MAR01062, EC 1.13.11.31
   arachidonate + O2 => 8(S)-HPETE  (cytosol)
   Genes: ALOX12

104. MAR01063, EC 1.13.11.31
   8(S)-HPETE + 2 GSH => 8(S)-HETE + GSSG + H2O  (cytosol)
   Genes: ALOX12

105. MAR01064, EC 1.13.11.31
   arachidonate + O2 => (11R)-HPETE  (cytosol)
   Genes: ALOX12

106. MAR03015, EC 3.1.2.2, 3.1.2.22
   arachidonyl-CoA + H2O => arachidonate + CoA + H+  (peroxisome)
   Genes: ACOT7 or ACOT2 or PPT1 or BAAT or ACOT4 or ACOT1 or ACOT6 or PPT2 or EGFL8
   Evidence: PMID 10092594, 6151837 Closed in the default model.

107. MAR00987, EC 1.13.11.33
   arachidonate + O2 => 15(S)-HPETE  (peroxisome)
   Genes: ALOX15 or ALOX15B

108. MAR01018, EC 1.13.11.34
   15(S)-HPETE + O2 => 5,6-epoxytetraene + H2O2  (peroxisome)
   Genes: ALOX5
   Evidence: PMID 9870464, 11323741

109. MAR01023, EC 3.3.2.9, 3.3.2.10
   5,6-epoxytetraene + H2O <=> lipoxin B4  (peroxisome)
   Genes: EPHX2 or EPHX1
   Evidence: PMID 11323741, 9870464

110. MAR01028, EC 3.3.2.9, 3.3.2.10
   5,6-epoxytetraene + H2O <=> lipoxin A4  (peroxisome)
   Genes: EPHX2 or EPHX1
   Evidence: PMID 9870464, 11323741

111. MAR00996, EC 1.14.99.1
   arachidonate + H+ + NADPH + O2 => 15(R)-HETE + H2O + NADP+  (peroxisome)
   Genes: PTGS2 or PTGS1

112. MAR00999, EC 1.13.11.34
   15(R)-HETE + O2 => (5S,6S)-epoxy-(15R)-hydroxy-ETE + H2O  (peroxisome)
   Genes: ALOX5
   Evidence: PMID 11323741, 11323741, 9870464

113. MAR01003, EC 3.3.2.9, 3.3.2.10
   (5S,6S)-epoxy-(15R)-hydroxy-ETE + H2O <=> 15-epi-lipoxin A4  (peroxisome)
   Genes: EPHX2 or EPHX1
   Evidence: PMID 11323741, 9870464, 11323741

114. MAR01007, EC 3.3.2.9, 3.3.2.10
   (5S,6S)-epoxy-(15R)-hydroxy-ETE + H2O <=> 15-epi-lipoxin B4  (peroxisome)
   Genes: EPHX2 or EPHX1
   Evidence: PMID 11323741, 11323741, 9870464

115. MAR01034, EC 1.13.11.31
   arachidonate + O2 => 12(S)-HPETE  (peroxisome)
   Genes: ALOX12

116. MAR01048, EC 1.11.1.9
   12(S)-HPETE <=> hepoxilin A3  (peroxisome)
   Genes: GPX7 or PRDX6 or GPX8 or GPX4 or GPX2 or GPX6 or GPX3 or GPX5 or GPX1
   Evidence: PMID 9837935, 3942774, 2377602, 10224163

117. MAR01054, EC 2.5.1.18
   GSH + hepoxilin A3 <=> hepoxilin A3-c  (peroxisome)
   Genes: MGST1 or GSTO2 or GSTP1 or MGST2 or GSTT2 or GSTZ1 or GSTT2B or GSTM1 or GSTM5 or GSTM3 or MGST3 or PTGES or GSTO1 or HPGDS or GSTM4 or GSTA4 or GSTA3 or GSTA5 or GSTK1 or GSTM2 or GSTA1 or GSTA2
   Evidence: PMID 9755286

118. MAR01058, EC 3.3.2.9, 3.3.2.10
   H2O + hepoxilin A3 <=> trioxilin A3  (peroxisome)
   Genes: EPHX2 or EPHX1
   Evidence: PMID 3942774